C_beijerinckii_13821 (DriesClose/Validation-PaRMMoSaHN): 3,4,6-trichlorocatechol degradation
Organism: an organism or community that the file does not name
3 reactions.

1. 3-oxoadipate:NAD+ oxidoreductase, EC 1.3.1.32
   H+ + NADH + Maleylacetate -> NAD + 3-Oxoadipate  (cytosol)
   KEGG R02988; MetaNetX MNXR107871

2. 3-oxoadipate:NADP+ oxidoreductase, EC 1.3.1.32
   H+ + NADPH + Maleylacetate -> NADP + 3-Oxoadipate  (cytosol)
   KEGG R02989; MetaNetX MNXR107872

3. maleylacetate reductase, EC 1.3.1.32
   H+ + NADH + 5-Methylmaleylacetate -> NAD + 2-Methyl-3-oxoadipate  (cytosol)